De Novo Triacylglycerol Biosynthesis TG(20:4(5Z,8Z,11Z,14Z)/20:4(8Z,11Z,14Z,17Z)/20:4(8Z,11Z,14Z,17Z)) (SMP0086397, PW087416)

Organism: Caenorhabditis elegans
Category: Metabolic

Description
A triglyceride (TG, triacylglycerol, TAG, or triacylglyceride) is an ester derived from glycerol and three fatty acids. Triglycerides are the main constituents of body fat in humans and other animals, as well as vegetable fat (Wikipedia). De novo biosynthesis of triglycerides is also known as the phosphatidic acid pathway. All membrane-localized enzymes are coloured dark green in the image. First, dihydroxyacetone phosphate (or glycerone phosphate) from glycolysis is used by the cytoplasmic enzyme glycerol-3-phosphate dehydrogenase [NAD(+)] to synthesize sn-glycerol 3-phosphate. Second, the mitochondrial outer membrane enzyme glycerol-3-phosphate acyltransferase esterifies an acyl-group to the sn-1 position of sn-glycerol 3-phosphate to form 1-acyl-sn-glycerol 3-phosphate (lysophosphatidic acid or LPA). The next three steps are localized to the endoplasmic reticulum membrane. The enzyme 1-acyl-sn-glycerol-3-phosphate acyltransferase converts LPA into phosphatidic acid (1,2-diacyl-sn-glycerol 3-phosphate) by esterifying an acyl-group to the sn-2 position of the glycerol backbone. Next, phosphatidate phosphatase catalyzes the conversion of phosphatidic acid into diacylglycerol. Last, the enzyme diacylglycerol O-acyltransferase synthesizes triacylglycerol from diacylglycerol and a fatty acyl-CoA.

Reactions and transport
1. NADH + Dihydroxyacetone phosphate + Hydrogen Ion => NAD + Glycerol 3-phosphate; catalysed by Glycerol-3-phosphate dehydrogenase [NAD(+)], cytoplasmic (gpdh-2)
2. Arachidonyl-CoA + Glycerol 3-phosphate => Coenzyme A + LPA(20:4(5Z,8Z,11Z,14Z)/0:0); catalysed by Probable glycerol-3-phosphate acyltransferase, mitochondrial (acl-6)
3. Transport: LPA(20:4(5Z,8Z,11Z,14Z)/0:0) [Mitochondrial Outer Membrane] => LPA(20:4(5Z,8Z,11Z,14Z)/0:0) [Endoplasmic Reticulum Membrane]
4. LPA(20:4(5Z,8Z,11Z,14Z)/0:0) + Eicosatetraenoyl-CoA => Coenzyme A + PA(20:4(5Z,8Z,11Z,14Z)/20:4(8Z,11Z,14Z,17Z)); catalysed by Putative 1-acyl-sn-glycerol-3-phosphate acyltransferase acl-1 (acl-1)
5. Water + PA(20:4(5Z,8Z,11Z,14Z)/20:4(8Z,11Z,14Z,17Z)) => DG(20:4(5Z,8Z,11Z,14Z)/20:4(8Z,11Z,14Z,17Z)/0:0) + Phosphate; catalysed by LiPIN (Mammalian lipodystrophy associated) homolog (lpin-1)
6. DG(20:4(5Z,8Z,11Z,14Z)/20:4(8Z,11Z,14Z,17Z)/0:0) + Eicosatetraenoyl-CoA => Coenzyme A + TG(20:4(5Z,8Z,11Z,14Z)/20:4(8Z,11Z,14Z,17Z)/20:4(8Z,11Z,14Z,17Z)); catalysed by O-acyltransferase (mboa-2)

Linked pathways
Glycolysis via Dihydroxyacetone phosphate

Proteins
Probable glycerol-3-phosphate dehydrogenase 2 (gpdh-2, P34517); O-acyltransferase (mboa-2, Q9NCE1); LiPIN (Mammalian lipodystrophy associated) homolog (lpin-1, Q9XXT5); Putative 1-acyl-sn-glycerol-3-phosphate acyltransferase acl-1 (acl-1, Q93841); Probable glycerol-3-phosphate acyltransferase, mitochondrial (acl-6, Q22949)

Metabolites
Arachidonyl-CoA; Coenzyme A; DG(20:4(5Z,8Z,11Z,14Z)/20:4(8Z,11Z,14Z,17Z)/0:0); Dihydroxyacetone phosphate; Eicosatetraenoyl-CoA; Glycerol 3-phosphate; Hydrogen Ion; LPA(20:4(5Z,8Z,11Z,14Z)/0:0); NAD; NADH; PA(20:4(5Z,8Z,11Z,14Z)/20:4(8Z,11Z,14Z,17Z)); Phosphate; TG(20:4(5Z,8Z,11Z,14Z)/20:4(8Z,11Z,14Z,17Z)/20:4(8Z,11Z,14Z,17Z)); Water